SRR9205876.asm1 (Gibbons-Lab/2021_microbiome_course_data): Methylglyoxal Metabolism
Organism: an organism or community that the file does not name
5 reactions and 7 genes.
The model file names no subsystems; reactions are grouped by the subsystem or pathway that their identifiers have in BiGG, VMH, KEGG or MetaCyc, so a group may be only a fragment of its pathway.

- H2O + (R)-S-Lactoylglutathione → Reduced glutathione + H+ + D-Lactate in the cytosol. Hydroxyacylglutathione hydrolase (EC 3.1.2.6), encoded by k141_40_239.
- Dihydroxyacetone phosphate → Methylglyoxal + Phosphate in the cytosol. Methylglyoxal synthase (EC 4.2.3.3), encoded by k141_53_213 (can also be spontaneous).
- H+ + Methylglyoxal + NADPH → Acetol cytosol + NADP+ in the cytosol. Aldose reductase (methylglyoxal) (EC 1.1.1.-), encoded by k141_34_143 or k141_40_117 or k141_40_238 or k141_53_113.
- H+ + Methylglyoxal + NADH → D-Lactaldehyde + NAD+ in the cytosol. D-Lactaldehyde:NAD+ 1-oxidoreductase (EC 1.1.1.78, 1.1.1.79), encoded by k141_34_143 or k141_53_113.
- H+ + D-Lactaldehyde + NADH ⇌ (R)-Propane-1,2-diol + NAD+ in the cytosol. Lacaldehyde reductase (R-propane-1,2-diol forming) (EC 1.1.1.77), encoded by k141_34_143 or k141_34_27 or k141_53_113.